Organism: Mus musculus
Category: Metabolic

Summary:
A triglyceride (TG, triacylglycerol, TAG, or triacylglyceride) is an ester derived from glycerol and three fatty acids. Triglycerides are the main constituents of body fat in humans and other animals, as well as vegetable fat. They are also present in the blood to enable the bidirectional transference of adipose fat and blood glucose from the liver, and are a major component of human skin oils (Wikipedia). De novo biosynthesis of triglycerides is also known as the phosphatidic acid pathway, and it is mainly associated with the liver and adipose tissue. All membrane-localized enzymes are coloured dark green in the image. First, dihydroxyacetone phosphate (or glycerone phosphate) from glycolysis is used by the cytosolic enzyme glycerol-3-phosphate dehydrogenase [NAD(+)] to synthesize sn-glycerol 3-phosphate. Second, the mitochondrial outer membrane enzyme glycerol-3-phosphate acyltransferase esterifies an acyl-group to the sn-1 position of sn-glycerol 3-phosphate to form 1-acyl-sn-glycerol 3-phosphate (lysophosphatidic acid or LPA). The next three steps are localized to the endoplasmic reticulum membrane. The enzyme 1-acyl-sn-glycerol-3-phosphate acyltransferase converts LPA into phosphatidic acid (1,2-diacyl-sn-glycerol 3-phosphate) by esterifying an acyl-group to the sn-2 position of the glycerol backbone. Next, magnesium-dependent phosphatidate phosphatase catalyzes the conversion of phosphatidic acid into diacylglycerol. Last, the enzyme diacylglycerol O-acyltransferase synthesizes triacylglycerol from diacylglycerol and a fatty acyl-CoA.

Reactions:
1. NADH + Dihydroxyacetone phosphate + Hydrogen Ion => NAD + Glycerol 3-phosphate; catalysed by Glycerol-3-phosphate dehydrogenase [NAD(+)], cytoplasmic (Gpd1)
2. Eicosadienoyl-CoA + Glycerol 3-phosphate => Coenzyme A + LPA(20:2(11Z,14Z)/0:0); catalysed by Glycerol-3-phosphate acyltransferase 1, mitochondrial (Gpam)
3. Transport: LPA(20:2(11Z,14Z)/0:0) [Mitochondrial Outer Membrane] => LPA(20:2(11Z,14Z)/0:0) [Endoplasmic Reticulum Membrane]
4. Meadoyl-CoA + LPA(20:2(11Z,14Z)/0:0) => Coenzyme A + PA(20:2(11Z,14Z)/20:3(5Z,8Z,11Z)); catalysed by 1-acyl-sn-glycerol-3-phosphate acyltransferase beta (Agpat2)
5. Water + PA(20:2(11Z,14Z)/20:3(5Z,8Z,11Z)) => DG(20:2(11Z,14Z)/20:3(5Z,8Z,11Z)/0:0) + Phosphate; catalysed by Phosphatidate phosphatase LPIN1 (Lpin1)
6. Meadoyl-CoA + DG(20:2(11Z,14Z)/20:3(5Z,8Z,11Z)/0:0) => Coenzyme A + TG(20:2(11Z,14Z)/20:3(5Z,8Z,11Z)/20:3(5Z,8Z,11Z)); catalysed by Diacylglycerol O-acyltransferase 1 (Dgat1)

Linked pathways:
Glycolysis via Dihydroxyacetone phosphate

Proteins:
Diacylglycerol O-acyltransferase 1 (Dgat1, Q9Z2A7); Glycerol-3-phosphate acyltransferase 1, mitochondrial (Gpam, Q61586); Phosphatidate phosphatase LPIN1 (Lpin1, Q91ZP3); 1-acyl-sn-glycerol-3-phosphate acyltransferase beta (Agpat2, Q8K3K7); Glycerol-3-phosphate dehydrogenase [NAD(+)], cytoplasmic (Gpd1, P13707)

Metabolites:
Coenzyme A; DG(20:2(11Z,14Z)/20:3(5Z,8Z,11Z)/0:0); Dihydroxyacetone phosphate; Eicosadienoyl-CoA; Glycerol 3-phosphate; Hydrogen Ion; LPA(20:2(11Z,14Z)/0:0); Meadoyl-CoA; NAD; NADH; PA(20:2(11Z,14Z)/20:3(5Z,8Z,11Z)); Phosphate; TG(20:2(11Z,14Z)/20:3(5Z,8Z,11Z)/20:3(5Z,8Z,11Z)); Water

Pathway: De Novo Triacylglycerol Biosynthesis TG(20:2(11Z,14Z)/20:3(5Z,8Z,11Z)/20:3(5Z,8Z,11Z)) (SMP0067739, PW068749)